One subsystem of SRR9206330.asm1 (Gibbons-Lab/2021_microbiome_course_data), a genome-scale metabolic model of an organism or community that the file does not name: 3 reactions and 1 gene.
The model file names no subsystems; reactions are grouped by the subsystem or pathway that their identifiers have in BiGG, VMH, KEGG or MetaCyc, so a group may be only a fragment of its pathway.

1. Mannase
   H2O + Mannotetraose -> D-Mannose + Mannotriose (beta-1,4)  (cytosol)
   Genes: k141_213_6

2. Mannase
   H2O + Mannotriose (beta-1,4) -> D-Mannose + Mannobiose (beta-1,4)  (cytosol)
   Genes: k141_213_6

3. Mannase
   H2O + Mannobiose (beta-1,4) -> 2 D-Mannose  (cytosol)
   Genes: k141_213_6

Subsystem: Mannan Metabolism